Transport, Inner Membrane in an organism or community that the file does not name
Subsystem of NT5044 (franciscozorrilla/melanie_screen_GEMs), a genome-scale metabolic model of an organism or community that the file does not name. It holds 110 reactions and 59 genes.
The model file names no subsystems; reactions are grouped by the subsystem or pathway that their identifiers have in BiGG, VMH, KEGG or MetaCyc, so a group may be only a fragment of its pathway.

1. 1,4-alpha-D-glucan transport via ABC system (periplasm) (14GLUCANabcpp)
   ATP [cytosol] + H2O [cytosol] + 1,4-alpha-D-glucan [periplasm] -> 1,4-alpha-D-glucan [cytosol] + ADP [cytosol] + H+ [cytosol] + Phosphate [cytosol]
   Genes: NC_017867_1_1513

2. 2-Acyl-sn-glycero-3-phosphoethanolamine (n-C12:0) transporter via facilitated diffusion (periplasm) (2AGPE120tipp)
   2-Acyl-sn-glycero-3-phosphoethanolamine (n-C12:0) [periplasm] -> 2-Acyl-sn-glycero-3-phosphoethanolamine (n-C12:0) [cytosol]

3. 2-Acyl-sn-glycero-3-phosphoethanolamine (n-C14:0) transporter via facilitated diffusion (periplasm) (2AGPE140tipp)
   2-Acyl-sn-glycero-3-phosphoethanolamine (n-C14:0) [periplasm] -> 2-Acyl-sn-glycero-3-phosphoethanolamine (n-C14:0) [cytosol]

4. 2-Acyl-sn-glycero-3-phosphoethanolamine (n-C14:1) transporter via facilitated diffusion (periplasm) (2AGPE141tipp)
   2-Acyl-sn-glycero-3-phosphoethanolamine (n-C14:1) [periplasm] -> 2-Acyl-sn-glycero-3-phosphoethanolamine (n-C14:1) [cytosol]

5. 2-Acyl-sn-glycero-3-phosphoethanolamine (n-C16:0) transporter via facilitated diffusion (periplasm) (2AGPE160tipp)
   2-Acyl-sn-glycero-3-phosphoethanolamine (n-C16:0) [periplasm] -> 2-Acyl-sn-glycero-3-phosphoethanolamine (n-C16:0) [cytosol]

6. 2-Acyl-sn-glycero-3-phosphoethanolamine (n-C16:1) transporter via facilitated diffusion (periplasm) (2AGPE161tipp)
   2-Acyl-sn-glycero-3-phosphoethanolamine (n-C16:1) [periplasm] -> 2-Acyl-sn-glycero-3-phosphoethanolamine (n-C16:1) [cytosol]

7. 2-Acyl-sn-glycero-3-phosphoethanolamine (n-C18:0) transporter via facilitated diffusion (periplasm) (2AGPE180tipp)
   2-Acyl-sn-glycero-3-phosphoethanolamine (n-C18:0) [periplasm] -> 2-Acyl-sn-glycero-3-phosphoethanolamine (n-C18:0) [cytosol]

8. 2-Acyl-sn-glycero-3-phosphoethanolamine (n-C18:1) transporter via facilitated diffusion (periplasm) (2AGPE181tipp)
   2-Acyl-sn-glycero-3-phosphoethanolamine (n-C18:1) [periplasm] -> 2-Acyl-sn-glycero-3-phosphoethanolamine (n-C18:1) [cytosol]

9. 2-Acyl-sn-glycero-3-phosphoglycerol (n-C12:0) transporter via facilitated diffusion (periplasm) (2AGPG120tipp)
   2-Acyl-sn-glycero-3-phosphoglycerol (n-C12:0) [periplasm] -> 2-Acyl-sn-glycero-3-phosphoglycerol (n-C12:0) [cytosol]

10. 2-Acyl-sn-glycero-3-phosphoglycerol (n-C14:0) transporter via facilitated diffusion (periplasm) (2AGPG140tipp)
   2-Acyl-sn-glycero-3-phosphoglycerol (n-C14:0) [periplasm] -> 2-Acyl-sn-glycero-3-phosphoglycerol (n-C14:0) [cytosol]

11. 2-Acyl-sn-glycero-3-phosphoglycerol (n-C14:1) transporter via facilitated diffusion (periplasm) (2AGPG141tipp)
   2-Acyl-sn-glycero-3-phosphoglycerol (n-C14:1) [periplasm] -> 2-Acyl-sn-glycero-3-phosphoglycerol (n-C14:1) [cytosol]

12. 2-Acyl-sn-glycero-3-phosphoglycerol (n-C16:0) transporter via facilitated diffusion (periplasm) (2AGPG160tipp)
   2-Acyl-sn-glycero-3-phosphoglycerol (n-C16:0) [periplasm] -> 2-Acyl-sn-glycero-3-phosphoglycerol (n-C16:0) [cytosol]

13. 2-Acyl-sn-glycero-3-phosphoglycerol (n-C16:1) transporter via facilitated diffusion (periplasm) (2AGPG161tipp)
   2-Acyl-sn-glycero-3-phosphoglycerol (n-C16:1) [periplasm] -> 2-Acyl-sn-glycero-3-phosphoglycerol (n-C16:1) [cytosol]

14. 2-Acyl-sn-glycero-3-phosphoglycerol (n-C18:0) transporter via facilitated diffusion (periplasm) (2AGPG180tipp)
   2-Acyl-sn-glycero-3-phosphoglycerol (n-C18:0) [periplasm] -> 2-Acyl-sn-glycero-3-phosphoglycerol (n-C18:0) [cytosol]

15. 2-Acyl-sn-glycero-3-phosphoglycerol (n-C18:1) transporter via facilitated diffusion (periplasm) (2AGPG181tipp)
   2-Acyl-sn-glycero-3-phosphoglycerol (n-C18:1) [periplasm] -> 2-Acyl-sn-glycero-3-phosphoglycerol (n-C18:1) [cytosol]

16. Adenine transport via proton symport (reversible) (periplasm) (ADEt2rpp)
   Adenine [periplasm] + H+ [periplasm] <-> Adenine [cytosol] + H+ [cytosol]
   Genes: NC_017867_1_333

17. L-alanine transport via ABC system (periplasm) (ALAabcpp)
   ATP [cytosol] + H2O [cytosol] + L-Alanine [periplasm] -> ADP [cytosol] + L-Alanine [cytosol] + H+ [cytosol] + Phosphate [cytosol]
   Genes: NC_017867_1_123 and NC_017867_1_124 and NC_017867_1_125 and NC_017867_1_126 and NC_017867_1_127

18. D-alanyl-D-alanine (DalaDala) transport via ABC system (periplasm) (ALAALAabcpp)
   ATP [cytosol] + H2O [cytosol] + D-Alanyl-D-alanine [periplasm] -> ADP [cytosol] + D-Alanyl-D-alanine [cytosol] + H+ [cytosol] + Phosphate [cytosol]
   Genes: NC_017867_1_535 or (NC_017867_1_1151 and NC_017867_1_535) or (NC_017867_1_535 and NC_017867_1_792) or (NC_017867_1_1150 and NC_017867_1_1151 and NC_017867_1_535) or (NC_017867_1_1150 and NC_017867_1_1412 and NC_017867_1_535) or (NC_017867_1_1150 and NC_017867_1_535 and NC_017867_1_792) or (NC_017867_1_1412 and NC_017867_1_535 and NC_017867_1_792) or (NC_017867_1_1150 and NC_017867_1_1412 and NC_017867_1_535 and NC_017867_1_792)

19. L-alanine transport in via proton symport (periplasm) (ALAt2pp)
   L-Alanine [periplasm] + H+ [periplasm] -> L-Alanine [cytosol] + H+ [cytosol]
   Genes: NC_017867_1_155

20. L-arginine transport via ABC system (periplasm) (ARGabcpp), EC 3.6.3.21
   ATP [cytosol] + H2O [cytosol] + L-Arginine [periplasm] -> ADP [cytosol] + L-Arginine [cytosol] + H+ [cytosol] + Phosphate [cytosol]
   Genes: NC_017867_1_525 or NC_017867_1_643 or NC_017867_1_665 or (NC_017867_1_523 and NC_017867_1_665) or (NC_017867_1_524 and NC_017867_1_525)

21. Arginine/ornithine antiporter (periplasm) (ARGORNt7pp)
   Ornithine [cytosol] + L-Arginine [periplasm] <-> L-Arginine [cytosol] + Ornithine [periplasm]
   Genes: NC_017867_1_1236

22. Ornithine transport via ABC system (periplasm) (ORNabcpp), EC 3.6.3.21
   ATP [cytosol] + H2O [cytosol] + Ornithine [periplasm] -> ADP [cytosol] + H+ [cytosol] + Ornithine [cytosol] + Phosphate [cytosol]
   Genes: NC_017867_1_525 or (NC_017867_1_524 and NC_017867_1_525)

23. Putrescine/ornithine antiporter (periplasm) (PTRCORNt7pp)
   Ornithine [cytosol] + Putrescine [periplasm] <-> Putrescine [cytosol] + Ornithine [periplasm]

24. L-aspartate transport via ABC system (periplasm) (ASPabcpp), EC 3.6.3.21
   ATP [cytosol] + H2O [cytosol] + L-Aspartate [periplasm] -> ADP [cytosol] + L-Aspartate [cytosol] + H+ [cytosol] + Phosphate [cytosol]
   Genes: NC_017867_1_643

25. Beta-alanine transport in via proton symport (periplasm) (BALAt2pp)
   Beta-Alanine [periplasm] + H+ [periplasm] -> Beta-Alanine [cytosol] + H+ [cytosol]
   Genes: NC_017867_1_155

26. Calcium transport via ABC system (periplasm) (CA2abcpp), EC 3.6.3.8
   ATP [cytosol] + H2O [cytosol] + Calcium [periplasm] -> ADP [cytosol] + Calcium [cytosol] + H+ [cytosol] + Phosphate [cytosol]
   Genes: NC_017867_1_1091

27. L-Cysteinylglycine (Cys-Gly) transport via ABC system (periplasm) (CGLYabcpp)
   ATP [cytosol] + H2O [cytosol] + Cys-Gly [periplasm] -> ADP [cytosol] + Cys-Gly [cytosol] + H+ [cytosol] + Phosphate [cytosol]
   Genes: NC_017867_1_535 or (NC_017867_1_1151 and NC_017867_1_535) or (NC_017867_1_1150 and NC_017867_1_1151 and NC_017867_1_535)

28. D-carnitine transport via ABC system (periplasm) (CRNDabcpp)
   ATP [cytosol] + H2O [cytosol] + D-Carnitine [periplasm] -> ADP [cytosol] + D-Carnitine [cytosol] + H+ [cytosol] + Phosphate [cytosol]
   Genes: NC_017867_1_665

29. D-carnitine outward transport (H+ antiport) (CRNDt2rpp)
   D-Carnitine [periplasm] + H+ [periplasm] <-> D-Carnitine [cytosol] + H+ [cytosol]

30. Copper transport via ABC system (periplasm) (CUabcpp), EC 3.6.3.4
   ATP [cytosol] + H2O [cytosol] + Cu2+ [periplasm] -> ADP [cytosol] + Cu2+ [cytosol] + H+ [cytosol] + Phosphate [cytosol]
   Genes: NC_017867_1_92 or (NC_017867_1_847 and NC_017867_1_949)

31. D-alanine transport in via proton symport (periplasm) (DALAt2pp)
   D-Alanine [periplasm] + H+ [periplasm] -> D-Alanine [cytosol] + H+ [cytosol]
   Genes: NC_017867_1_155

32. Deoxy D ribose transport via proton symport periplasm (DRIBtpp)
   H+ [periplasm] + Deoxyribose [periplasm] <-> H+ [cytosol] + Deoxyribose [cytosol]

33. D-serine transport in via proton symport (periplasm) (DSERt2pp)
   H+ [periplasm] + D-Serine [periplasm] -> H+ [cytosol] + D-Serine [cytosol]
   Genes: NC_017867_1_155

34. Iron (II) transport via ABC system (GTP) (periplasm) (FE2Gabcpp)
   GTP [cytosol] + H2O [cytosol] + Fe2+ [periplasm] -> Fe2+ [cytosol] + GDP [cytosol] + H+ [cytosol] + Phosphate [cytosol]
   Genes: NC_017867_1_292

35. Enterochelin transport2 via ABC system periplasm (FEENTER2tpp)
   ATP [cytosol] + Enterochelin [cytosol] + H2O [cytosol] -> ADP [cytosol] + H+ [cytosol] + Phosphate [cytosol] + Enterochelin [periplasm]
   Genes: NC_017867_1_1358

36. D-fructose transport via PEP:Pyr PTS (periplasm) (FRUptspp)
   Phosphoenolpyruvate [cytosol] + D-Fructose [periplasm] -> D-Fructose 1-phosphate [cytosol] + Pyruvate [cytosol]

37. Sn-glycerol-3-phosphoethanolamine transport via ABC system (periplasm) (G3PEabcpp)
   ATP [cytosol] + H2O [cytosol] + Sn-Glycero-3-phosphoethanolamine [periplasm] -> ADP [cytosol] + Sn-Glycero-3-phosphoethanolamine [cytosol] + H+ [cytosol] + Phosphate [cytosol]
   Genes: NC_017867_1_1537 or (NC_017867_1_1537 and NC_017867_1_466)

38. Sn-glycerol-3-phosphoglycerol transport via ABC system (periplasm) (G3PGabcpp)
   ATP [cytosol] + H2O [cytosol] + Glycerophosphoglycerol [periplasm] -> ADP [cytosol] + Glycerophosphoglycerol [cytosol] + H+ [cytosol] + Phosphate [cytosol]
   Genes: NC_017867_1_1537 or (NC_017867_1_1537 and NC_017867_1_466)

39. D-glucose transport via ABC system (periplasm) (GLCabcpp), EC 3.6.3.17
   ATP [cytosol] + H2O [cytosol] + D-Glucose [periplasm] -> ADP [cytosol] + D-Glucose [cytosol] + H+ [cytosol] + Phosphate [cytosol]
   Genes: NC_017867_1_490

40. D-glucuronate transport via proton symport, reversible (periplasm) (GLCURt2rpp)
   D-Glucuronate [periplasm] + H+ [periplasm] <-> D-Glucuronate [cytosol] + H+ [cytosol]
   Genes: NC_017867_1_1347

41. L-glutamine transport via ABC system (periplasm) (GLNabcpp), EC 3.6.3.21
   ATP [cytosol] + H2O [cytosol] + L-Glutamine [periplasm] -> ADP [cytosol] + L-Glutamine [cytosol] + H+ [cytosol] + Phosphate [cytosol]
   Genes: (NC_017867_1_523 and NC_017867_1_525) or (NC_017867_1_524 and NC_017867_1_525) or (NC_017867_1_523 and NC_017867_1_525 and NC_017867_1_646) or (NC_017867_1_123 and NC_017867_1_124 and NC_017867_1_125 and NC_017867_1_126 and NC_017867_1_127)

42. L-glutamate transport via ABC system (periplasm) (GLUabcpp), EC 3.6.3.21
   ATP [cytosol] + H2O [cytosol] + L-Glutamate [periplasm] -> ADP [cytosol] + L-Glutamate [cytosol] + H+ [cytosol] + Phosphate [cytosol]
   Genes: NC_017867_1_643

43. 4-aminobutyrate/glutamate antiport (periplasm) (GLUABUTt7pp)
   4-Aminobutanoate [cytosol] + L-Glutamate [periplasm] <-> L-Glutamate [cytosol] + 4-Aminobutanoate [periplasm]
   Genes: NC_017867_1_422

44. L-glutamate transport via proton symport, reversible (periplasm) (GLUt2rpp)
   L-Glutamate [periplasm] + H+ [periplasm] <-> L-Glutamate [cytosol] + H+ [cytosol]

45. Sn-Glycerol 3-phosphate transport via ABC system (periplasm) (GLYC3Pabcpp), EC 3.6.3.20
   ATP [cytosol] + H2O [cytosol] + Glycerol 3-phosphate [periplasm] -> ADP [cytosol] + Glycerol 3-phosphate [cytosol] + H+ [cytosol] + Phosphate [cytosol]
   Genes: NC_017867_1_1537 or (NC_017867_1_1537 and NC_017867_1_466)

46. Glycine transport in via proton symport (periplasm) (GLYt2pp)
   Glycine [periplasm] + H+ [periplasm] -> Glycine [cytosol] + H+ [cytosol]
   Genes: NC_017867_1_155

47. H2O transport via diffusion (periplasm) (H2Otpp)
   H2O [periplasm] <-> H2O [cytosol]
   Genes: NC_017867_1_776 (can also be spontaneous)

48. 3-hydroxycinnamic acid transport via proton symport, reversible (periplasm) (HCINNMt2rpp)
   3-hydroxycinnamic acid [periplasm] + H+ [periplasm] <-> 3-hydroxycinnamic acid [cytosol] + H+ [cytosol]
   Genes: NC_017867_1_1110

49. Hexanoate transport via proton symport, reversible (periplasm) (HEXt2rpp)
   H+ [periplasm] + Hexanoate (n-C6:0) [periplasm] <-> H+ [cytosol] + Hexanoate (n-C6:0) [cytosol]

50. L-histidine transport via ABC system (periplasm) (HISabcpp), EC 3.6.3.21
   ATP [cytosol] + H2O [cytosol] + L-Histidine [periplasm] -> ADP [cytosol] + H+ [cytosol] + L-Histidine [cytosol] + Phosphate [cytosol]
   Genes: NC_017867_1_525 or NC_017867_1_643 or (NC_017867_1_523 and NC_017867_1_525) or (NC_017867_1_524 and NC_017867_1_525) or (NC_017867_1_123 and NC_017867_1_124 and NC_017867_1_125 and NC_017867_1_126 and NC_017867_1_127)

51. L-histidine reversible transport via proton symport (periplasm) (HISt2rpp)
   H+ [periplasm] + L-Histidine [periplasm] <-> H+ [cytosol] + L-Histidine [cytosol]
   Genes: NC_017867_1_151

52. 3-(3-hydroxyphenyl)propionate transport via proton symport, reversible (periplasm) (HPPPNt2rpp)
   3-(3-hydroxy-phenyl)propionate [periplasm] + H+ [periplasm] <-> 3-(3-hydroxy-phenyl)propionate [cytosol] + H+ [cytosol]
   Genes: NC_017867_1_1110

53. L-isoleucine transport via ABC system (periplasm) (ILEabcpp)
   ATP [cytosol] + H2O [cytosol] + L-Isoleucine [periplasm] -> ADP [cytosol] + H+ [cytosol] + L-Isoleucine [cytosol] + Phosphate [cytosol]
   Genes: NC_017867_1_123 or NC_017867_1_131 or NC_017867_1_643

54. L-isoleucine reversible transport via proton symport (periplasm) (ILEt2rpp)
   H+ [periplasm] + L-Isoleucine [periplasm] <-> H+ [cytosol] + L-Isoleucine [cytosol]

55. Lactose transport via proton aniport (periplasm) (LCTSt3ipp)
   Lactose [cytosol] + H+ [periplasm] -> H+ [cytosol] + Lactose [periplasm]
   Genes: NC_017867_1_100

56. L-leucine transport via ABC system (periplasm) (LEUabcpp)
   ATP [cytosol] + H2O [cytosol] + L-Leucine [periplasm] -> ADP [cytosol] + H+ [cytosol] + L-Leucine [cytosol] + Phosphate [cytosol]
   Genes: NC_017867_1_123 or NC_017867_1_131 or NC_017867_1_643 or (NC_017867_1_123 and NC_017867_1_124 and NC_017867_1_125 and NC_017867_1_126 and NC_017867_1_127)

57. L-lysine transport via ABC system (periplasm) (LYSabcpp), EC 3.6.3.21
   ATP [cytosol] + H2O [cytosol] + L-Lysine [periplasm] -> ADP [cytosol] + H+ [cytosol] + L-Lysine [cytosol] + Phosphate [cytosol]
   Genes: NC_017867_1_525 or NC_017867_1_643 or (NC_017867_1_524 and NC_017867_1_525)

58. Maltohexaose transport via ABC system (periplasm) (MALTHXabcpp)
   ATP [cytosol] + H2O [cytosol] + Maltohexaose [periplasm] -> ADP [cytosol] + H+ [cytosol] + Maltohexaose [cytosol] + Phosphate [cytosol]
   Genes: NC_017867_1_1513

59. L-methionine transport via ABC system (periplasm) (METabcpp)
   ATP [cytosol] + H2O [cytosol] + L-Methionine [periplasm] -> ADP [cytosol] + H+ [cytosol] + L-Methionine [cytosol] + Phosphate [cytosol]
   Genes: NC_017867_1_643 or (NC_017867_1_1041 and NC_017867_1_1229) or (NC_017867_1_1229 and NC_017867_1_1230) or (NC_017867_1_1041 and NC_017867_1_1229 and NC_017867_1_1230)

60. Manganese (Mn+2) transport in via proton symport (periplasm) (MNt2pp)
   H+ [periplasm] + Mn2+ [periplasm] -> H+ [cytosol] + Mn2+ [cytosol]
   Genes: NC_017867_1_1348

61. Phosphatidate transport via ABC system (n-C16:0, periplasm) (PA160abcpp)
   ATP [cytosol] + H2O [cytosol] + 1,2-dihexadecanoyl-sn-glycerol 3-phosphate [cytosol] -> ADP [cytosol] + H+ [cytosol] + Phosphate [cytosol] + 1,2-dihexadecanoyl-sn-glycerol 3-phosphate [periplasm]
   Genes: NC_017867_1_1481 or NC_017867_1_162

62. Phosphatidylethanolamine transport via ABC system (n-C12:0, periplasm) (PE120abcpp)
   ATP [cytosol] + H2O [cytosol] + Phosphatidylethanolamine (didodecanoyl, n-C12:0) [cytosol] -> ADP [cytosol] + H+ [cytosol] + Phosphate [cytosol] + Phosphatidylethanolamine (didodecanoyl, n-C12:0) [periplasm]
   Genes: NC_017867_1_1481 or NC_017867_1_162

63. Phosphatidylethanolamine transport via ABC system (n-C14:0, periplasm) (PE140abcpp)
   ATP [cytosol] + H2O [cytosol] + Phosphatidylethanolamine (ditetradecanoyl, n-C14:0) [cytosol] -> ADP [cytosol] + H+ [cytosol] + Phosphate [cytosol] + Phosphatidylethanolamine (ditetradecanoyl, n-C14:0) [periplasm]
   Genes: NC_017867_1_1481 or NC_017867_1_162

64. Phosphatidylethanolamine transport via ABC system (n-C14:1, periplasm) (PE141abcpp)
   ATP [cytosol] + H2O [cytosol] + Phosphatidylethanolamine (ditetradec-7-enoyl, n-C14:1) [cytosol] -> ADP [cytosol] + H+ [cytosol] + Phosphate [cytosol] + Phosphatidylethanolamine (ditetradec-7-enoyl, n-C14:1) [periplasm]
   Genes: NC_017867_1_1481 or NC_017867_1_162

65. Phosphatidylethanolamine transport via ABC system (n-C16:0, periplasm) (PE160abcpp)
   ATP [cytosol] + H2O [cytosol] + Phosphatidylethanolamine (dihexadecanoyl, n-C16:0) [cytosol] -> ADP [cytosol] + H+ [cytosol] + Phosphate [cytosol] + Phosphatidylethanolamine (dihexadecanoyl, n-C16:0) [periplasm]
   Genes: NC_017867_1_1481 or NC_017867_1_162

66. Phosphatidylethanolamine transport via ABC system (n-C16:1, periplasm) (PE161abcpp)
   ATP [cytosol] + H2O [cytosol] + Phosphatidylethanolamine (dihexadec-9enoyl, n-C16:1) [cytosol] -> ADP [cytosol] + H+ [cytosol] + Phosphate [cytosol] + Phosphatidylethanolamine (dihexadec-9enoyl, n-C16:1) [periplasm]
   Genes: NC_017867_1_1481 or NC_017867_1_162

67. Phosphatidylethanolamine transport via ABC system (n-C18:0, periplasm) (PE180abcpp)
   ATP [cytosol] + H2O [cytosol] + Phosphatidylethanolamine (dioctadecanoyl, n-C18:0) [cytosol] -> ADP [cytosol] + H+ [cytosol] + Phosphate [cytosol] + Phosphatidylethanolamine (dioctadecanoyl, n-C18:0) [periplasm]
   Genes: NC_017867_1_1481 or NC_017867_1_162

68. Phosphatidylethanolamine transport via ABC system (n-C18:1, periplasm) (PE181abcpp)
   ATP [cytosol] + H2O [cytosol] + Phosphatidylethanolamine (dioctadec-11-enoyl, n-C18:1) [cytosol] -> ADP [cytosol] + H+ [cytosol] + Phosphate [cytosol] + Phosphatidylethanolamine (dioctadec-11-enoyl, n-C18:1) [periplasm]
   Genes: NC_017867_1_1481 or NC_017867_1_162

69. Phosphatidylglycerol transport via ABC system (n-C12:0, periplasm) (PG120abcpp)
   ATP [cytosol] + H2O [cytosol] + Phosphatidylglycerol (didodecanoyl, n-C12:0) [cytosol] -> ADP [cytosol] + H+ [cytosol] + Phosphate [cytosol] + Phosphatidylglycerol (didodecanoyl, n-C12:0) [periplasm]
   Genes: NC_017867_1_1481 or NC_017867_1_162

70. Phosphatidylglycerol transport via ABC system (n-C14:0, periplasm) (PG140abcpp)
   ATP [cytosol] + H2O [cytosol] + Phosphatidylglycerol (ditetradecanoyl, n-C14:0) [cytosol] -> ADP [cytosol] + H+ [cytosol] + Phosphate [cytosol] + Phosphatidylglycerol (ditetradecanoyl, n-C14:0) [periplasm]
   Genes: NC_017867_1_1481 or NC_017867_1_162

71. Phosphatidylglycerol transport via ABC system (n-C14:1, periplasm) (PG141abcpp)
   ATP [cytosol] + H2O [cytosol] + Phosphatidylglycerol (ditetradec-7-enoyl, n-C14:1) [cytosol] -> ADP [cytosol] + H+ [cytosol] + Phosphate [cytosol] + Phosphatidylglycerol (ditetradec-7-enoyl, n-C14:1) [periplasm]
   Genes: NC_017867_1_1481 or NC_017867_1_162

72. Phosphatidylglycerol transport via ABC system (n-C16:0, periplasm) (PG160abcpp)
   ATP [cytosol] + H2O [cytosol] + Phosphatidylglycerol (dihexadecanoyl, n-C16:0) [cytosol] -> ADP [cytosol] + H+ [cytosol] + Phosphate [cytosol] + Phosphatidylglycerol (dihexadecanoyl, n-C16:0) [periplasm]
   Genes: NC_017867_1_1481 or NC_017867_1_162

73. Phosphatidylglycerol transport via ABC system (n-C16:1, periplasm) (PG161abcpp)
   ATP [cytosol] + H2O [cytosol] + Phosphatidylglycerol (dihexadec-9-enoyl, n-C16:1) [cytosol] -> ADP [cytosol] + H+ [cytosol] + Phosphate [cytosol] + Phosphatidylglycerol (dihexadec-9-enoyl, n-C16:1) [periplasm]
   Genes: NC_017867_1_1481 or NC_017867_1_162

74. Phosphatidylglycerol transport via ABC system (n-C18:0, periplasm) (PG180abcpp)
   ATP [cytosol] + H2O [cytosol] + Phosphatidylglycerol (dioctadecanoyl, n-C18:0) [cytosol] -> ADP [cytosol] + H+ [cytosol] + Phosphate [cytosol] + Phosphatidylglycerol (dioctadecanoyl, n-C18:0) [periplasm]
   Genes: NC_017867_1_1481 or NC_017867_1_162

75. Phosphatidylglycerol transport via ABC system (n-C18:1, periplasm) (PG181abcpp)
   ATP [cytosol] + H2O [cytosol] + Phosphatidylglycerol (dioctadec-11-enoyl, n-C18:1) [cytosol] -> ADP [cytosol] + H+ [cytosol] + Phosphate [cytosol] + Phosphatidylglycerol (dioctadec-11-enoyl, n-C18:1) [periplasm]
   Genes: NC_017867_1_1481 or NC_017867_1_162

76. Phosphatidylglycerophosphate transport via ABC system (n-C14:1, periplasm) (PGP141abcpp)
   ATP [cytosol] + H2O [cytosol] + Phosphatidylglycerophosphate (ditetradec-7-enoyl, n-C14:1) [cytosol] -> ADP [cytosol] + H+ [cytosol] + Phosphate [cytosol] + Phosphatidylglycerophosphate (ditetradec-7-enoyl, n-C14:1) [periplasm]
   Genes: NC_017867_1_1481 or NC_017867_1_162

77. Phosphatidylglycerophosphate transport via ABC system (n-C16:0, periplasm) (PGP160abcpp)
   ATP [cytosol] + H2O [cytosol] + Phosphatidylglycerophosphate (dihexadecanoyl, n-C16:0) [cytosol] -> ADP [cytosol] + H+ [cytosol] + Phosphate [cytosol] + Phosphatidylglycerophosphate (dihexadecanoyl, n-C16:0) [periplasm]
   Genes: NC_017867_1_1481 or NC_017867_1_162

78. Phosphatidylglycerophosphate transport via ABC system (n-C16:1, periplasm) (PGP161abcpp)
   ATP [cytosol] + H2O [cytosol] + Phosphatidylglycerophosphate (dihexadec-9-enoyl, n-C16:1) [cytosol] -> ADP [cytosol] + H+ [cytosol] + Phosphate [cytosol] + Phosphatidylglycerophosphate (dihexadec-9-enoyl, n-C16:1) [periplasm]
   Genes: NC_017867_1_1481 or NC_017867_1_162

79. L-phenylalanine reversible transport via proton symport (periplasm) (PHEt2rpp)
   H+ [periplasm] + L-Phenylalanine [periplasm] <-> H+ [cytosol] + L-Phenylalanine [cytosol]
   Genes: NC_017867_1_151

80. Phosphate transport in via three Na+ symporter (periplasm) (PIt7ipp)
   3 Sodium [periplasm] + Phosphate [periplasm] -> 3 Sodium [cytosol] + Phosphate [cytosol]

81. L-proline transport via ABC system (periplasm) (PROabcpp)
   ATP [cytosol] + H2O [cytosol] + L-Proline [periplasm] -> ADP [cytosol] + H+ [cytosol] + Phosphate [cytosol] + L-Proline [cytosol]
   Genes: NC_017867_1_643 or NC_017867_1_665 or NC_017867_1_745 or (NC_017867_1_123 and NC_017867_1_124 and NC_017867_1_125 and NC_017867_1_126 and NC_017867_1_127)

82. Putrescine transport via ABC system (periplasm) (PTRCabcpp), EC 3.6.3.31
   ATP [cytosol] + H2O [cytosol] + Putrescine [periplasm] -> ADP [cytosol] + H+ [cytosol] + Phosphate [cytosol] + Putrescine [cytosol]
   Genes: NC_017867_1_1082

83. Putrescine transport in via proton symport (PTRCt2pp)
   H+ [periplasm] + Putrescine [periplasm] -> H+ [cytosol] + Putrescine [cytosol]
   Genes: NC_017867_1_424

84. D-ribose transport via ABC system (periplasm) (RIBabcpp), EC 3.6.3.17
   ATP [cytosol] + H2O [cytosol] + D-Ribose [periplasm] -> ADP [cytosol] + H+ [cytosol] + Phosphate [cytosol] + D-Ribose [cytosol]
   Genes: NC_017867_1_1528 or NC_017867_1_820 or (NC_017867_1_1528 and NC_017867_1_820) or (NC_017867_1_467 and NC_017867_1_820)

85. Salmochelin S4 transport via ABC system periplasm (SALCHS4abcpp)
   ATP [cytosol] + H2O [cytosol] + Salmochelin-S4 [cytosol] -> ADP [cytosol] + H+ [cytosol] + Phosphate [cytosol] + Salmochelin-S4 [periplasm]
   Genes: NC_017867_1_1358

86. Sulfite transport via ABC system (periplasm) (SO3abcpp)
   ATP [cytosol] + H2O [cytosol] + Sulfite [periplasm] -> ADP [cytosol] + H+ [cytosol] + Phosphate [cytosol] + Sulfite [cytosol]
   Genes: NC_017867_1_682

87. Spermidine transport via ABC system (periplasm) (SPMDabcpp), EC 3.6.3.31
   ATP [cytosol] + H2O [cytosol] + Spermidine [periplasm] -> ADP [cytosol] + H+ [cytosol] + Phosphate [cytosol] + Spermidine [cytosol]
   Genes: NC_017867_1_1082

88. L-threonine transport via ABC system (periplasm) (THRabcpp)
   ATP [cytosol] + H2O [cytosol] + L-Threonine [periplasm] -> ADP [cytosol] + H+ [cytosol] + Phosphate [cytosol] + L-Threonine [cytosol]
   Genes: NC_017867_1_123

89. L-threonine reversible transport via proton symport (periplasm) (THRt2rpp)
   H+ [periplasm] + L-Threonine [periplasm] <-> H+ [cytosol] + L-Threonine [cytosol]

90. L-tryptophan reversible transport via proton symport (periplasm) (TRPt2rpp)
   H+ [periplasm] + L-Tryptophan [periplasm] <-> H+ [cytosol] + L-Tryptophan [cytosol]
   Genes: NC_017867_1_151

91. L-tyrosine reversible transport via proton symport (periplasm) (TYRt2rpp)
   H+ [periplasm] + L-Tyrosine [periplasm] <-> H+ [cytosol] + L-Tyrosine [cytosol]
   Genes: NC_017867_1_151

92. Uracil transport in via proton symport (periplasm) (URAt2pp)
   H+ [periplasm] + Uracil [periplasm] -> H+ [cytosol] + Uracil [cytosol]
   Genes: NC_017867_1_1005

93. Urea transport via facilitate diffusion (periplasm) (UREAtpp)
   Urea [periplasm] <-> Urea [cytosol]

94. L-valine transport via ABC system (periplasm) (VALabcpp)
   ATP [cytosol] + H2O [cytosol] + L-Valine [periplasm] -> ADP [cytosol] + H+ [cytosol] + Phosphate [cytosol] + L-Valine [cytosol]
   Genes: NC_017867_1_123 or NC_017867_1_131 or NC_017867_1_643

95. L-valine reversible transport via proton symport (periplasm) (VALt2rpp)
   H+ [periplasm] + L-Valine [periplasm] <-> H+ [cytosol] + L-Valine [cytosol]

96. Xanthine transport in via proton symport (periplasm) (XANt2pp)
   H+ [periplasm] + Xanthine [periplasm] -> H+ [cytosol] + Xanthine [cytosol]
   Genes: NC_017867_1_906

97. Xanthine reversible transport (periplasm) (XANtpp)
   Xanthine [periplasm] <-> Xanthine [cytosol]

98. D-xylose transport in via proton symport (periplasm) (XYLt2pp)
   H+ [periplasm] + D-Xylose [periplasm] -> H+ [cytosol] + D-Xylose [cytosol]
   Genes: NC_017867_1_1526

99. L-arabinose transport via proton symport (periplasm) (ARBt2rpp)
   L-Arabinose [periplasm] + H+ [periplasm] <-> L-Arabinose [cytosol] + H+ [cytosol]

100. L-arabinose transport via proton antiport (periplasm) (ARBt3ipp)
   L-Arabinose [cytosol] + H+ [periplasm] -> H+ [cytosol] + L-Arabinose [periplasm]
   Genes: NC_017867_1_100

101. Chromate transport via ABC system (periplasm) (CRO4abcpp)
   ATP [cytosol] + H2O [cytosol] + Chromate [periplasm] -> ADP [cytosol] + H+ [cytosol] + Phosphate [cytosol] + Chromate [cytosol]
   Genes: NC_017867_1_682

102. Chromate transport out via proton antiport (cytoplasm to periplasm) (CRO4t3pp)
   H+ [periplasm] + Chromate [cytosol] -> H+ [cytosol] + Chromate [periplasm]

103. L-cysteine export via ABC system (cytoplasm to periplasm) (CYSabc2pp), EC 3.6.3.21
   ATP [cytosol] + L-Cysteine [cytosol] + H2O [cytosol] -> ADP [cytosol] + H+ [cytosol] + Phosphate [cytosol] + L-Cysteine [periplasm]
   Genes: NC_017867_1_1358

104. L-cysteine uptake via ABC system (periplasm) (CYSabcpp), EC 3.6.3.21
   ATP [cytosol] + H2O [cytosol] + L-Cysteine [periplasm] -> ADP [cytosol] + L-Cysteine [cytosol] + H+ [cytosol] + Phosphate [cytosol]
   Genes: NC_017867_1_523 and NC_017867_1_524 and NC_017867_1_525

105. D-arabinose transport via proton symport (periplasm) (DARBt2rpp)
   H+ [periplasm] + D Arabinose [periplasm] -> H+ [cytosol] + D Arabinose [cytosol]

106. D-arabinose transport via proton antiport (periplasm) (DARBt3ipp)
   H+ [periplasm] + D Arabinose [cytosol] -> H+ [cytosol] + D Arabinose [periplasm]
   Genes: NC_017867_1_100 or NC_017867_1_144

107. Glutathione export via ABC system (cytoplasm to periplasm) (GTHRDabc2pp)
   ATP [cytosol] + Reduced glutathione [cytosol] + H2O [cytosol] -> ADP [cytosol] + H+ [cytosol] + Phosphate [cytosol] + Reduced glutathione [periplasm]
   Genes: NC_017867_1_1358

108. Reduced glutathione via ABC system (periplasm) (GTHRDabcpp)
   ATP [cytosol] + H2O [cytosol] + Reduced glutathione [periplasm] -> ADP [cytosol] + Reduced glutathione [cytosol] + H+ [cytosol] + Phosphate [cytosol]
   Genes: (NC_017867_1_1099 and NC_017867_1_1100 and NC_017867_1_1149) or (NC_017867_1_1100 and NC_017867_1_1149 and NC_017867_1_532) or (NC_017867_1_1099 and NC_017867_1_1100 and NC_017867_1_1149 and NC_017867_1_532)

109. Melibiose transport in via symport (periplasm) (MELIBt2pp)
   H+ [periplasm] + Melibiose [periplasm] -> H+ [cytosol] + Melibiose [cytosol]
   Genes: NC_017867_1_130 or NC_017867_1_456

110. Melibiose transport in via antiport (periplasm) (MELIBt3ipp)
   Melibiose [cytosol] + H+ [periplasm] -> H+ [cytosol] + Melibiose [periplasm]
   Genes: NC_017867_1_100

Genes: NC_017867_1_1513, NC_017867_1_333, NC_017867_1_123, NC_017867_1_124, NC_017867_1_125, NC_017867_1_126, NC_017867_1_127, NC_017867_1_535, NC_017867_1_1151, NC_017867_1_792, NC_017867_1_1150, NC_017867_1_1412, NC_017867_1_155, NC_017867_1_100, NC_017867_1_525, NC_017867_1_643, NC_017867_1_665, NC_017867_1_523, NC_017867_1_524, NC_017867_1_1236, NC_017867_1_1091, NC_017867_1_682, NC_017867_1_92, NC_017867_1_847, NC_017867_1_949, NC_017867_1_1358, NC_017867_1_144, NC_017867_1_292, NC_017867_1_1537, NC_017867_1_466, NC_017867_1_490, NC_017867_1_1347, NC_017867_1_646, NC_017867_1_422, NC_017867_1_1099, NC_017867_1_1100, NC_017867_1_1149, NC_017867_1_532, NC_017867_1_776, NC_017867_1_1110, NC_017867_1_151, NC_017867_1_131, NC_017867_1_130, NC_017867_1_456, NC_017867_1_1041, NC_017867_1_1229, NC_017867_1_1230, NC_017867_1_1348, NC_017867_1_1481, NC_017867_1_162, NC_017867_1_745, NC_017867_1_1082, NC_017867_1_424, NC_017867_1_1528, NC_017867_1_820, NC_017867_1_467, NC_017867_1_1005, NC_017867_1_906, NC_017867_1_1526